Lactobacillus plantarum strain TL2766 (Tjmoutinho/Lactobacillus): Naphthalene degradation
Organism: Lactiplantibacillus plantarum
7 reactions and 6 genes.
The model file names no subsystems; reactions are grouped by the subsystem or pathway that their identifiers have in BiGG, VMH, KEGG or MetaCyc, so a group may be only a fragment of its pathway.

1. rxn04723, EC 1.2.1.-
   H2O + NAD + 3-Methylsalicylaldehyde <-> NADH + 2 H+ + 3-Methylsalicylate  (cytosol)
   Genes: 1590_._270_._peg_._2691

2. (2-naphthyl)methanol:NAD+ oxidoreductase, EC 1.1.1.1
   NAD + (2-Naphthyl)methanol <-> NADH + H+ + 2-Naphthaldehyde  (cytosol)
   Genes: 1590_._270_._peg_._1129 or 1590_._270_._peg_._2299 or 1590_._270_._peg_._2939 or 1590_._270_._peg_._3129 or 1590_._270_._peg_._781

3. rxn04737, EC 1.2.1.-
   H2O + NAD + 2-Naphthaldehyde <-> NADH + 2 H+ + 2-Naphthoic acid  (cytosol)
   Genes: 1590_._270_._peg_._2691

4. salicylaldehyde:NAD+ oxidoreductase, EC 1.2.1.-, 1.2.1.65
   H2O + NAD + Salicylaldehyde <-> NADH + 2 H+ + SALC  (cytosol)
   Genes: 1590_._270_._peg_._2691

5. 1-hydroxymethylnaphthalene:NAD+ oxidoreductase, EC 1.1.1.1
   NAD + 1-Naphthalenemethanol <-> NADH + H+ + 1-Naphthaldehyde  (cytosol)
   Genes: 1590_._270_._peg_._1129 or 1590_._270_._peg_._2299 or 1590_._270_._peg_._2939 or 1590_._270_._peg_._3129 or 1590_._270_._peg_._781

6. rxn04727, EC 1.2.1.-
   H2O + NAD + 1-Naphthaldehyde <-> NADH + 2 H+ + 1-Naphthoic acid  (cytosol)
   Genes: 1590_._270_._peg_._2691

7. rxn04744, EC 1.2.1.-
   H2O + NAD + 4-Hydroxymethylsalicylaldehyde <-> NADH + 2 H+ + 4-Hydroxymethylsalicylate  (cytosol)
   Genes: 1590_._270_._peg_._2691

Genes: 1590_._270_._peg_._2691, 1590_._270_._peg_._1129, 1590_._270_._peg_._2299, 1590_._270_._peg_._2939, 1590_._270_._peg_._3129, 1590_._270_._peg_._781